Ralstonia solanacearum GMI1000 iRP1476 (SysBioInra/RBApy): One carbon oxidation
Organism: Ralstonia pseudosolanacearum GMI1000
5 reactions and 8 genes.

- 2 Ferricytochrome_c [cytoplasm] + Formate [periplasm] => proton H [periplasm] + 2 Ferrocytochrome_c [cytoplasm] + CO2 [periplasm]. formate dehydrogenase cytochrome (EC 1.2.2.1), encoded by RSc2370 and RSc2373 and RSc2372.
- NAD+ + H2O + Formaldehyde => Formate + Nicotinamide adenine dinucleotide reduced + 2 proton H in the cytoplasm. aldehyde dehydrogenase formaldehyde NAD (EC 1.2.1.46), encoded by RSp0053.
- NAD+ + hydroxymethylglutathione <=> S_Formylglutathione + Nicotinamide adenine dinucleotide reduced + proton H in the cytoplasm. formaldehyde_dehydrogenase (EC 1.1.1.284), encoded by (RSp0069) or (RSc0605).
- S_Formylglutathione + H2O => proton H + Reduced_glutathione + Formate in the cytoplasm. S Formylglutathione hydralase (EC 3.1.2.12), encoded by RSc0604.
- Formaldehyde + Reduced_glutathione <=> hydroxymethylglutathione in the cytoplasm. formaldehyde glutathione ligase spontaneous (EC 4.4.1.22), encoded by s0005.

Genes: RSp0069, RSc0605, RSc2370, RSc2373, RSc2372, s0005, RSp0053, RSc0604